One subsystem of Path2Models BMID000000140222, a genome-scale metabolic model of Escherichia coli str. K-12 substr. MG1655: 9 reactions and 17 genes.
The model assigns no subsystems; reactions are grouped by the KEGG pathway of their KEGG reaction, so a group may be only a fragment of its pathway. Arrows are two-way because the pipeline did not curate directions.

1. (S)-3-Hydroxybutanoyl-CoA hydro-lyase, EC 4.2.1.-, 4.2.1.116, 4.2.1.17, 4.2.1.55
   H2O + crotonoyl-CoA(4-) ⇌ (S)-3-hydroxybutanoyl-CoA(4-)  (intracellular)
   Genes: paaF or fadJ or fadB

2. (S)-3-Hydroxybutanoyl-CoA:NADP+ oxidoreductase, EC 1.1.1.157, 1.1.1.35
   H(+) + acetoacetyl-CoA(4-) + NADPH ⇌ (S)-3-hydroxybutanoyl-CoA(4-) + NADP(+)  (intracellular)
   Genes: paaH or fadJ or fadB

3. Acetyl-CoA:acetyl-CoA C-acetyltransferase, EC 2.3.1.16, 2.3.1.9
   CoA + acetoacetyl-CoA(4-) ⇌ 2 acetyl-CoA(4-)  (intracellular)
   Genes: atoB or yqeF

4. Succinyl-CoA:acetyl-CoA C-acyltransferase, EC 2.3.1.-, 2.3.1.16, 2.3.1.174
   CoA + 3-oxoadipyl-CoA(5-) ⇌ acetyl-CoA(4-) + succinyl-CoA(5-)  (intracellular)
   Genes: paaJ or fadI or fadA

5. acetaldehyde:NAD+ oxidoreductase (CoA-acetylating), EC 1.2.1.10
   H(+) + NADH(2-) + acetyl-CoA(4-) ⇌ CoA + acetaldehyde + NAD(+)  (intracellular)
   Genes: mhpF or adhE or eutE

6. 4-hydroxy-2-oxopentanoate pyruvate-lyase (acetaldehyde-forming), EC 4.1.3.39
   pyruvate + acetaldehyde ⇌ 4-hydroxy-2-oxopentanoate  (intracellular)
   Genes: mhpE

7. R02601, EC 4.2.1.-, 4.2.1.80
   H2O + 2-Hydroxy-2,4-pentadienoate ⇌ 4-hydroxy-2-oxopentanoate  (intracellular)
   Genes: mhpD

8. benzene,NADH:oxygene 1,2-oxidoreductase, EC 1.14.12.3
   H(+) + NADH(2-) + benzene + dioxygen ⇌ cis-1,2-dihydrobenzene-1,2-diol + NAD(+)  (intracellular)
   Genes: hcaC or hcaD

9. R03966, EC 5.3.2.-, 5.3.2.6
   (3E)-2-oxohex-3-enedioate ⇌ (3E)-2-oxohex-3-enedioate  (intracellular)
   Genes: pptA

Genes: paaF, fadJ, fadB, atoB, yqeF, mhpE, mhpD, paaJ, fadI, fadA, hcaC, hcaD, paaH, pptA, mhpF, adhE, eutE

Subsystem: Benzoate degradation